Lactobacillus plantarum JDM1 (Tjmoutinho/Lactobacillus): Glycerophospholipid metabolism
Organism: Lactiplantibacillus plantarum JDM1
10 reactions and 10 genes.
The model file names no subsystems; reactions are grouped by the subsystem or pathway that their identifiers have in BiGG, VMH, KEGG or MetaCyc, so a group may be only a fragment of its pathway.

reaction | equation | compartment | EC | gene rule | PMID
rxn00758_c: sn-Glycero-3-phosphocholine glycerophosphohydrolase | H2O + Glycerophosphocholine -> H+ + Glycerol-3-phosphate + Choline | cytosol | 3.1.4.2, 3.1.4.46 | 644042_._3_._peg_._1121 or 644042_._3_._peg_._1327 or 644042_._3_._peg_._2092 | -
rxn00614_c: sn-Glycerol-3-phosphate:oxygen 2-oxidoreductase | O2 + Glycerol-3-phosphate -> H2O2 + Glycerone-phosphate | cytosol | 1.1.3.21 | 644042_._3_._peg_._328 | -
rxn00612_c: sn-Glycerol-3-phosphate:NADP+ 2-oxidoreductase | NADP + Glycerol-3-phosphate <-> NADPH + H+ + Glycerone-phosphate | cytosol | 1.1.1.94 | 644042_._3_._peg_._622 or 644042_._3_._peg_._622 | -
rxn00611_c: sn-Glycerol-3-phosphate:NAD+ 2-oxidoreductase | NAD + Glycerol-3-phosphate <-> NADH + H+ + Glycerone-phosphate | cytosol | 1.1.1.8, 1.1.1.94 | 644042_._3_._peg_._622 or 644042_._3_._peg_._622 | -
rxn05919_c: Acyl-CoA:glycerone-phosphate O-acyltransferase | Glycerone-phosphate + Acyl-CoA <-> CoA + Acylglycerone phosphate | cytosol | 2.3.1.42 | 644042_._3_._peg_._2060 | -
rxn01073_c: sn-Glycero-3-phosphoethanolamine glycerophosphohydrolase | H2O + Glycerophosphoethanolamine <-> H+ + Glycerol-3-phosphate + Aminoethanol | cytosol | 3.1.4.2, 3.1.4.46 | 644042_._3_._peg_._1121 or 644042_._3_._peg_._1327 or 644042_._3_._peg_._2092 | -
rxn00621_c: CTP:sn-glycerol-3-phosphate cytidylyltransferase | CTP + Glycerol-3-phosphate <-> PPi + CDPglycerol | cytosol | 2.7.7.39 | 644042_._3_._peg_._1052 | -
rxn00539_c: ethanolamine ammonia-lyase (acetaldehyde-forming) | Aminoethanol <-> NH3 + Acetaldehyde | cytosol | 4.3.1.7 | 644042_._3_._peg_._2651 | -
rxn00751_c: ATP:choline phosphotransferase | ATP + Choline <-> ADP + H+ + Phosphocholine | cytosol | 2.7.1.32 | 644042_._3_._peg_._1460 | -
rxn01479_c: CTP:ethanolamine-phosphate cytidylyltransferase | CTP + Phosphoethanolamine <-> PPi + CDPethanolamine | cytosol | 2.7.7.14 | 644042_._3_._peg_._1286 | -

Genes: 644042_._3_._peg_._2651, 644042_._3_._peg_._328, 644042_._3_._peg_._622, 644042_._3_._peg_._1121, 644042_._3_._peg_._1327, 644042_._3_._peg_._2092, 644042_._3_._peg_._1286, 644042_._3_._peg_._1460, 644042_._3_._peg_._2060, 644042_._3_._peg_._1052